. (ModelSEED/MicrobiomeNotebooks): Glyoxylate and dicarboxylate metabolism
Organism: Acidaminococcus fermentans DSM 20731
6 reactions and 6 genes.
The model file names no subsystems; reactions are grouped by the subsystem or pathway that their identifiers have in BiGG, VMH, KEGG or MetaCyc, so a group may be only a fragment of its pathway.

1. (R)-Glycerate:NAD+ oxidoreductase (rxn01280_c0), EC 1.1.1.60
   NAD + Glycerate ⇌ NADH + H+ + Tartronate semialdehyde  (cytosol)
   Genes: KEEIED_01090

2. (R)-Glycerate:NADP+ oxidoreductase (rxn01281_c0), EC 1.1.1.60
   NADP + Glycerate ⇌ NADPH + H+ + Tartronate semialdehyde  (cytosol)
   Genes: KEEIED_01090

3. (R,R)-tartrate hydro-lyase (oxaloacetate-forming) (rxn00245_c0), EC 4.2.1.32
   Tartrate → H2O + Oxaloacetate  (cytosol)
   Genes: KEEIED_06825 and KEEIED_06820

4. 2-Phosphoglycolate phosphohydrolase (rxn00980_c0), EC 3.1.3.18
   H2O + 2-Phosphoglycolate → Phosphate + Glycolate  (cytosol)
   Genes: KEEIED_07665

5. Glycolate:oxygen 2-oxidoreductase (rxn00333_c0), EC 1.1.3.15
   O2 + Glycolate → H2O2 + Glyoxalate  (cytosol)
   Genes: KEEIED_00685 or KEEIED_08820

6. glycolaldehyde:NAD+ oxidoreductase (rxn00979_c0), EC 1.2.1.21
   H2O + NAD + Glycolaldehyde → NADH + 2 H+ + Glycolate  (cytosol)

Genes: KEEIED_01090, KEEIED_06825, KEEIED_06820, KEEIED_00685, KEEIED_08820, KEEIED_07665